KBase model GCF_000759475.1: Glycerolipid metabolism
Organism: Pantoea rwandensis
5 reactions and 14 genes.
The model file names no subsystems; reactions are grouped by the subsystem or pathway that their identifiers have in BiGG, VMH, KEGG or MetaCyc, so a group may be only a fragment of its pathway.

1. glycerol:NAD+ 2-oxidoreductase, EC 1.1.1.6
   NAD + Glycerol ⇌ NADH + H+ + Glycerone  (cytosol)
   Genes: LH22_RS15635

2. ATP:glycerone phosphotransferase, EC 2.7.1.29
   ATP + Glycerone ⇌ ADP + H+ + Glycerone-phosphate  (cytosol)
   Genes: LH22_RS12655 and LH22_RS00465

3. ATP:glycerol 3-phosphotransferase, EC 2.7.1.30
   ATP + Glycerol ⇌ ADP + H+ + Glycerol-3-phosphate  (cytosol)
   Genes: LH22_RS02890

4. Glycerol:NAD+ oxidoreductase, EC 1.1.1.-, 1.1.1.1, 1.1.1.21
   NAD + Glycerol ⇌ NADH + H+ + D-Glyceraldehyde  (cytosol)
   Genes: LH22_RS00635 and LH22_RS03435 and LH22_RS12570 and LH22_RS18170 and LH22_RS11405 and LH22_RS16525 and LH22_RS17110

5. D-Glyceraldehyde:NAD+ oxidoreductase, EC 1.2.1.3
   H2O + NAD + D-Glyceraldehyde → NADH + 2 H+ + Glycerate  (cytosol)
   Genes: LH22_RS14005 and LH22_RS09980 and LH22_RS17115

Genes: LH22_RS15635, LH22_RS02890, LH22_RS00635, LH22_RS03435, LH22_RS12570, LH22_RS18170, LH22_RS11405, LH22_RS16525, LH22_RS17110, LH22_RS12655, LH22_RS00465, LH22_RS14005, LH22_RS09980, LH22_RS17115